# Sulfoquinovose metabolism - Escherichia coli O17:K52:H18 UMN026 (ExPEC)
KEGG pathway eum00566
Organism: Escherichia coli O17:K52:H18 UMN026 (ExPEC) (Prokaryotes > Bacteria > Enterobacteria > Escherichia)
Genes are placed on KEGG's reference pathway by orthology. The organism may not use every step.

Sulfoquinovose degradation, sulfoglycolytic Embden-Meyerhof pathway, beta-sulfoquinovose => (S)-DHPS (module M01049, complete in this genome)
Step 1: 6-Sulfo-beta-D-quinovose <=> 6-Deoxy-6-sulfo-D-fructose (R10765, EC 5.3.1.31). Catalysed by sulfoquinovose isomerase: yihS (ECUMN_4407).
Step 2: 6-Deoxy-6-sulfo-D-fructose => 6-Deoxy-6-sulfo-D-fructose 1-phosphate. ATP + 6-Deoxy-6-sulfo-D-fructose <=> ADP + 6-Deoxy-6-sulfo-D-fructose 1-phosphate (R10970, EC 2.7.1.184). Catalysed by sulfofructose kinase: yihV (ECUMN_4410).
Step 3: 6-Deoxy-6-sulfo-D-fructose 1-phosphate => (2S)-3-Sulfolactaldehyde. 6-Deoxy-6-sulfo-D-fructose 1-phosphate <=> Glycerone phosphate + (2S)-3-Sulfolactaldehyde (R10760, EC 4.1.2.57). Catalysed by sulfofructosephosphate aldolase: yihT (ECUMN_4408).
Step 4: (2S)-3-Sulfolactaldehyde => (2S)-2,3-Dihydroxypropane-1-sulfonate. (2S)-2,3-Dihydroxypropane-1-sulfonate + NAD+ <=> (2S)-3-Sulfolactaldehyde + NADH + H+ (R10719, EC 1.1.1.373). Catalysed by 4-hydroxybutyrate dehydrogenase / sulfolactaldehyde 3-reductase: yihU (ECUMN_4409).

Further reactions
(2R)-3-Sulfolactate <=> 3-Sulfopyruvate. (2R)-3-Sulfolactate + NAD+ <=> 3-Sulfopyruvate + NADH + H+ (R07136, EC 1.1.1.37). Catalysed by malate dehydrogenase: mdh (ECUMN_3710).

Other genes on the map
yihQ (ECUMN_4405): alpha-glucosidase [K15922; EC 3.2.1.199]
yihR (ECUMN_4406): putative aldose-1-epimerase [K28636; EC 5.1.3.43]

Modules complete in this genome
Sulfoquinovose degradation, sulfoglycolytic Embden-Meyerhof pathway, beta-sulfoquinovose => (S)-DHPS (M01049)
